One subsystem of Path2Models BMID000000142218, a genome-scale metabolic model of Streptococcus pneumoniae SPN994038: 9 reactions and 6 genes.
The model assigns no subsystems; reactions are grouped by the KEGG pathway of their KEGG reaction, so a group may be only a fragment of its pathway. Arrows are two-way because the pipeline did not curate directions.

1. 6-phospho-D-gluconate:NADP+ 2-oxidoreductase (decarboxylating), EC 1.1.1.-, 1.1.1.44
   CO(2) + D-ribulose 5-phosphate(2-) + NADPH <-> 6-phosphonatooxy-D-gluconate + NADP(+)  (intracellular)
   Genes: SPN994038_03650

2. D-glucose-6-phosphate:NADP+ 1-oxidoreductase, EC 1.1.1.49
   H(+) + 6-O-phosphono-D-glucono-1,5-lactone + NADPH <-> NADP(+) + beta-D-glucose 6-phosphate(2-)  (intracellular)
   Genes: SPN994038_11010

3. glutathione:NADP+ oxidoreductase, EC 1.6.4.2, 1.8.1.7
   H(+) + glutathione disulfide(2-) + NADPH <-> NADP(+) + 2 glutathione  (intracellular)
   Genes: SPN994038_06990

4. glutathione:hydrogen-peroxide oxidoreductase, EC 1.11.1.9
   hydrogen peroxide + 2 glutathione <-> glutathione disulfide(2-) + 2 H2O  (intracellular)
   Genes: SPN994038_03190

5. S-adenosylmethioninamine:spermidine 3-aminopropyltransferase, EC 2.5.1.16, 2.5.1.22
   H(+) + 5'-S-methyl-5'-thioadenosine + spermine(4+) <-> spermidine(3+) + S-adenosylmethioninaminium  (intracellular)
   Genes: SPN994038_08120

6. S-adenosylmethioninamine:putrescine 3-aminopropyltransferase, EC 2.5.1.16
   H(+) + spermidine(3+) + 5'-S-methyl-5'-thioadenosine <-> putrescine + S-adenosylmethioninaminium  (intracellular)
   Genes: SPN994038_08120

7. S-adenosylmethioninamine:cadaverine 3-aminopropyltransferase, EC 2.5.1.16
   H(+) + 5'-S-methyl-5'-thioadenosine + aminopropylcadaverine <-> S-adenosylmethioninaminium + cadaverine  (intracellular)
   Genes: SPN994038_08120

8. R04951, EC 3.4.11.1, 3.4.11.2, 3.4.11.23, 3.4.13.-
   H2O + R-S-Cysteinylglycine <-> S-alkyl-L-cysteine + glycine  (intracellular)
   Genes: SPN994038_07130

9. L-cysteinylglycine dipeptidase, EC 3.4.11.1, 3.4.11.2, 3.4.11.23, 3.4.13.-, 3.4.13.18, 3.4.13.3
   H2O + L-cysteinylglycine <-> glycine + L-cysteine zwitterion  (intracellular)
   Genes: SPN994038_07130

Subsystem: Glutathione metabolism